filtered-Reactions.tbl (DriesClose/Validation-PaRMMoSaHN): adenine and adenosine salvage II
Organism: an organism or community that the file does not name
4 reactions and 2 genes.

1. AMP:diphosphate phospho-D-ribosyltransferase (rxn00139_c0), EC 2.4.2.7
   PRPP + Adenine => PPi + H+ + AMP  (cytosol)
   Genes: EGBHEG_21595

2. GMP:diphosphate 5-phospho-alpha-D-ribosyltransferase (rxn00915_c0), EC 2.4.2.22
   PRPP + Guanine => PPi + H+ + GMP  (cytosol)
   Genes: EGBHEG_03315 or EGBHEG_21595

3. 1-(5'-Phosphoribosyl)-5-amino-4-imidazolecarboxamide:pyrophosphate phosphoribosyltransferase (rxn03039_c0), EC 2.4.2.7
   PRPP + 5-Amino-4-imidazolecarboxyamide => PPi + H+ + AICAR  (cytosol)
   Genes: EGBHEG_21595

4. adenine phosphoribosyltransferase (rxn12778_c0), EC 2.4.2.7
   PPi + H+ + AICAR <=> PRPP + C04051  (cytosol)
   Genes: EGBHEG_21595

Genes: EGBHEG_21595, EGBHEG_03315